AGORA2 Staphylococcus epidermidis M0881: Reactions with no subsystem
Organism: Staphylococcus epidermidis M0881
16 reactions and 26 genes.

reaction | equation | compartment | EC | gene rule | PMID
ATP synthase (four protons for one ATP) | ADP [cytosol] + 4 H+ [extracellular space] + phosphate [cytosol] → ATP [cytosol] + H2O [cytosol] + 3 H+ [cytosol] | several | 3.6.3.14 | unknown gene and B467_RS04950 and B467_RS04945 and unknown gene and B467_RS04960 and unknown genes and B467_RS04955 and (B467_RS04965 or EQW00_RS04205) | -
cytochrome oxidase bd (ubiquinol-8: 2 protons) | 2 H+ [cytosol] + 0.5 O2 [cytosol] + Ubiquinol-8 [cytosol] → H2O [cytosol] + 2 H+ [extracellular space] + Ubiquinone-8 [cytosol] | several | 1.10.3.14 | 1213731.3.582.peg or 1213731.3.583_19.peg | -
Fe2 NAD oxidoreductase | 2 Fe2+ + H+ + NAD+ ⇌ 2 Fe3+ + NADH | cytosol | - | B467_RS04780 | -
bio1 | 0.0079397 10-Formyltetrahydrofolate + 0.0079397 2-Demethylmenaquinone 8 + 0.0079397 5-Methyltetrahydrofolate + 0.0079397 acyl carrier protein + 0.0018061 Peptidoglycan polymer (n subunits) + 0.0079397 Adenosylcobalamin + 0.0018061 Anteisoheptadecanoyllipoteichoic acid (n=24), linked, unsubstituted + 0.0018061 Anteisoheptadecanoyllipoteichoic acid (n=24), linked, N-acetyl-D-glucosamine + 0.0018061 Anteisoheptadecanoyllipoteichoic acid (n=24), linked, D-alanine substituted + 0.0018061 Anteisoheptadecanoyllipoteichoic acid (n=24), linked, glucose substituted + 0.26756 L-alanine + 0.0079397 S-Adenosyl-L-methionine + 0.1934 L-arginine + 0.14833 L-asparagine + 0.14833 L-aspartate + 41.2914 ATP + 0.0079397 calcium(2+) + 0.0079397 Chloride + 0.0085871 cardiolipin (tetraoctadecanoyl, n-C18:0) + 0.0085871 cardiolipin (14-methyl-hexadecanoyl, anteiso-C17) + 0.0085871 cardiolipin (15-methyl-hexadecanoyl, iso-C17) + 0.0079397 CoA + 0.0079397 Co2+ + 0.026124 CTP + 0.0079397 Cu2+ + 0.056954 L-cysteine + 0.018008 dATP + 0.0088698 dCTP + 0.0088698 dGTP + DNA replication + 0.018008 dTTP + 0.0079397 FAD + 0.0079397 Fe2+ + 0.0079397 Fe3+ + 0.261 L-glutamine + 0.261 L-glutamate + 0.40933 Glycine + 0.0018061 glycerol teichoic acid (n=45), linked, unsubstituted + 0.0018061 glycerol teichoic acid (n=45), linked, D-ala substituted + 0.0018061 glycerol teichoic acid (n=45), linked, glucose substituted + 0.0079397 Reduced glutathione + 0.042403 GTP + 41.257 H+ + 0.081948 L-histidine + 0.0018061 Isoheptadecanoyllipoteichoic acid (n=24), linked, unsubstituted + 0.0018061 Isoheptadecanoyllipoteichoic acid (n=24), linked, N-acetyl-D-glucosamine + 0.0018061 Isoheptadecanoyllipoteichoic acid (n=24), linked, D-alanine substituted + 0.0018061 Isoheptadecanoyllipoteichoic acid (n=24), linked, glucose substituted + 0.27043 L-isoleucine + 0.0079397 potassium + 0.34746 L-leucine + 0.3237 L-lysine + 0.1135 L-methionine + 0.0079397 magnesium + 0.0079397 Mn2+ + 0.0079397 Menaquinone 8 + 0.0079397 NAD+ + 0.0079397 NADP+ + 0.0085871 phosphatidylethanolamine (dioctadecanoyl, n-C18:0) + 0.0085871 Phosphatidylethanolamine (14-methyl-hexadecanoyl, anteiso-C17) + 0.0085871 Phosphatidylethanolamine (15-methyl-hexadecanoyl, iso-C17) + 0.0085871 Phosphatidylglycerol (dioctadecanoyl, n-C18:0) + 0.0085871 Phosphatidylglycerol (14-methyl-hexadecanoyl, anteiso-C17) + 0.0085871 Phosphatidylglycerol (15-methyl-hexadecanoyl, iso-C17) + 0.17619 L-phenylalanine + 0.0079397 Protoheme + 0.16103 L-proline + Protein biosynthesis + 0.0079397 Putrescine + 0.0079397 Pyridoxal 5-phosphate + 0.0079397 Ubiquinone-8 + 0.0079397 Riboflavin + RNA transcription + 0.21675 L-serine + 0.0079397 Siroheme + 0.0079397 sulfate + 0.0079397 Spermidine + 0.0018061 Stearoyllipoteichoic acid (n=24), linked, unsubstituted + 0.0018061 Stearoyllipoteichoic acid (n=24), linked, N-acetyl-D-glucosamine + 0.0018061 Stearoyllipoteichoic acid (n=24), linked, D-alanine substituted + 0.0018061 Stearoyllipoteichoic acid (n=24), linked, glucose substituted + 0.0018061 minor teichoic acid (acetylgalactosamine glucose phosphate, n=30) + 0.0079397 5,6,7,8-Tetrahydrofolate + 0.0079397 Thiamine diphosphate + 0.18684 L-threonine + 0.054496 L-tryptophan + 0.11104 L-tyrosine + 0.0018061 Undecaprenyl diphosphate + 0.028225 UTP + 0.30772 L-valine + 0.0079397 Zinc → 0.0072242 Peptidoglycan polymer (n-1 subunits) + 41.257 ADP + 0.0079397 apoprotein + Produced biomass + 0.0079397 Cobinamide + 0.0079397 5,6-Dimethylbenzimidazole + 45.354 H2O + 41.2491 phosphate + 0.1849 Diphosphate | cytosol | - | - | -
flavin reductase (NAD) | H+ + NADH + Riboflavin → NAD+ + Reduced riboflavin | cytosol | 1.5.1.36, 1.5.1.41 | B467_RS09615 | -
hydrogenase (ubiquinone-8: 2 protons) | Hydrogen [cytosol] + 2 H+ [cytosol] + Ubiquinone-8 [cytosol] → 2 H+ [extracellular space] + Ubiquinol-8 [cytosol] | several | 1.12.99.6 | unknown genes and (EQW00_RS08715 or B467_RS09500) and unknown genes | -
NADH dehydrogenase (ubiquinone-8 ) | H+ + NADH + Ubiquinone-8 → NAD+ + Ubiquinol-8 | cytosol | 1.6.5.3 | (B467_RS10270 or B467_RS10255 or WP_002456944.1 or EQW00_RS09460) or B467_RS00735 | -
NADH dehydrogenase (ubiquinone-8 & 3.5 protons) | 4.5 H+ [cytosol] + NADH [cytosol] + Ubiquinone-8 [cytosol] → 3.5 H+ [extracellular space] + NAD+ [cytosol] + Ubiquinol-8 [cytosol] | several | 1.6.5.3 | B467_RS02845 | -
NADH dehydrogenase (demethylmenaquinone-8 & 2.8 protons) | 2-Demethylmenaquinone 8 [cytosol] + 3.8 H+ [cytosol] + NADH [cytosol] → 2-Demethylmenaquinol 8 [cytosol] + 2.8 H+ [extracellular space] + NAD+ [cytosol] | several | 1.6.5.3 | B467_RS02845 | -
NADH dehydrogenase (demethylmenaquinone-8 & 0 protons) | 2-Demethylmenaquinone 8 + H+ + NADH → 2-Demethylmenaquinol 8 + NAD+ | cytosol | 1.6.5.3 | (EQW00_RS09460 or WP_002456944.1 or B467_RS10255 or B467_RS10270) or B467_RS00735 | -
Nitrate reductase (Ubiquinol-8) | 2 H+ [cytosol] + Nitrate [cytosol] + Ubiquinol-8 [cytosol] → H2O [cytosol] + 2 H+ [extracellular space] + Nitrite [cytosol] + Ubiquinone-8 [cytosol] | several | 1.7.99.4 | 1213731.3.1732_3.peg or 1213731.3.1733_4.peg or 1213731.3.1734_2.peg or 1213731.3.1735_1.peg | -
Cytochrome oxidase, proton pump (Menaquinol) | 4 H+ [cytosol] + Menaquinol 8 [cytosol] + 0.5 O2 [cytosol] → H2O [cytosol] + 4 H+ [extracellular space] + Menaquinone 8 [cytosol] | several | 1.10.3.12 | 1213731.3.554_10.peg or 1213731.3.555_9.peg or 1213731.3.556_11.peg or 1213731.3.557_12.peg | -
NADH dehydrogenase (menaquinone-8 & 0 protons) | H+ + Menaquinone 8 + NADH → Menaquinol 8 + NAD+ | cytosol | 1.6.5.3 | (B467_RS10270 or B467_RS10255 or EQW00_RS09460 or WP_002456944.1) or B467_RS00735 | -
cytochrome oxidase bd (menaquinol-8: 2 protons) | 2 H+ [cytosol] + Menaquinol 8 [cytosol] + 0.5 O2 [cytosol] → H2O [cytosol] + 2 H+ [extracellular space] + Menaquinone 8 [cytosol] | several | 1.10.3.12 | 1213731.3.582.peg or 1213731.3.583_19.peg | -
NADH dehydrogenase (menaquinone-8 & 2 protons) | 3 H+ [cytosol] + Menaquinone 8 [cytosol] + NADH [cytosol] → 2 H+ [extracellular space] + Menaquinol 8 [cytosol] + NAD+ [cytosol] | several | 1.6.5.3 | B467_RS02845 | -
Nitrate reductase (Menaquinol-8) | 2 H+ [cytosol] + Menaquinol 8 [cytosol] + Nitrate [cytosol] → H2O [cytosol] + 2 H+ [extracellular space] + Menaquinone 8 [cytosol] + Nitrite [cytosol] | several | 1.7.99.4 | 1213731.3.1732_3.peg or 1213731.3.1733_4.peg or 1213731.3.1734_2.peg or 1213731.3.1735_1.peg | -